Organism: Mus musculus
Category: Metabolite Pathway / Metabolic

## Summary
A triglyceride (TG, triacylglycerol, TAG, or triacylglyceride) is an ester derived from glycerol and three fatty acids. Triglycerides are the main constituents of body fat in humans and other animals, as well as vegetable fat. They are also present in the blood to enable the bidirectional transference of adipose fat and blood glucose from the liver, and are a major component of human skin oils. (Wikipedia) De novo biosynthesis of triglycerides is also known as the phosphatidic acid pathway, and it is mainly associated with the liver and adipose tissue. All membrane-localized enzymes are coloured dark green in the image. First, dihydroxyacetone phosphate (or glycerone phosphate) from glycolysis is used by the cytosolic enzyme glycerol-3-phosphate dehydrogenase [NAD(+)] to synthesize sn-glycerol 3-phosphate. Second, the mitochondrial outer membrane enzyme glycerol-3-phosphate acyltransferase esterifies an acyl-group to the sn-1 position of sn-glycerol 3-phosphate to form 1-acyl-sn-glycerol 3-phosphate (lysophosphatidic acid or LPA). The next three steps are localized to the endoplasmic reticulum membrane. The enzyme 1-acyl-sn-glycerol-3-phosphate acyltransferase converts LPA into phosphatidic acid (1,2-diacyl-sn-glycerol 3-phosphate) by esterifying an acyl-group to the sn-2 position of the glycerol backbone. Next, magnesium-dependent phosphatidate phosphatase catalyzes the conversion of phosphatidic acid into diacylglycerol. Last, the enzyme diacylglycerol O-acyltransferase synthesizes triacylglycerol from diacylglycerol and a fatty acyl-CoA.

## Reactions among these elements
1. Dihydroxyacetone phosphate + NADH => Glycerol 3-phosphate + NAD; catalysed by Glycerol-3-phosphate dehydrogenase [NAD(+)], cytoplasmic (Gpd1)
2. Isotetracosanoyl-CoA + Glycerol 3-phosphate => Coenzyme A + LysoPA(i-24:0/0:0); catalysed by Glycerol-3-phosphate acyltransferase (Gpam)
3. LysoPA(i-24:0/0:0) + Lauroyl-CoA => Coenzyme A + PA(i-24:0/12:0); catalysed by 1-Acyl-sn-glycerol-3-phosphate acyltransferase (Agpat2)
4. PA(i-24:0/12:0) + Water => DG(i-24:0/12:0/0:0) + Phosphate; catalysed by Phosphatidate phosphatase (Lpin1)
5. DG(i-24:0/12:0/0:0) + Anteisopentacosanoyl-CoA => TG(i-24:0/12:0/a-25:0) + Coenzyme A; catalysed by Diacylglycerol O-acyltransferase

## Proteins
Glycerol-3-phosphate dehydrogenase [NAD(+)], cytoplasmic (Gpd1, P13707)

## Metabolites
Anteisopentacosanoyl-CoA; Coenzyme A; DG(i-24:0/12:0/0:0); Dihydroxyacetone phosphate; Glycerol 3-phosphate; Hydrogen Ion; Isotetracosanoyl-CoA; Lauroyl-CoA; LysoPA(i-24:0/0:0); NAD; NADH; PA(i-24:0/12:0); Phosphate; TG(i-24:0/12:0/a-25:0); Water

## References
PMID 3027100, PMID 3755721, PMID 3015943, PMID 1721057, PMID 16682971, PMID 16141072, PMID 9299423, PMID 14656967, PMID 15367102, PMID 11792863, PMID 11138012, PMID 9789033

Pathway: De Novo Triacylglycerol Biosynthesis TG(i-24:0/12:0/a-25:0) (SMP0149464)